C_reinhardtii_iCre1355_auto (ankueken/concordant_complexes): Folate biosynthesis
Organism: Chlamydomonas reinhardtii
19 reactions and 15 genes.

- 10-Formyltetrahydrofolate + ATP + L-Glutamate => 10-Formyltetrahydrofolyl L-glutamate + ADP + Phosphate in the mitochondria. 10-Formyltetrahydrofolate:L-glutamate ligase (ADP-forming) (EC 6.3.2.17), encoded by Cre05.g239100.t1.1 or Cre05.g239067.t1.1.
- chorismate + L-Glutamine => 4-Amino-4-deoxychorismate + L-Glutamate in the cytosol. chorismate:L-glutamine aminotransferase (EC 2.6.1.85), encoded by Cre14.g620300.t1.2 and Cre03.g181400.t1.1.
- 4-Amino-4-deoxychorismate => 4-Aminobenzoate + H+ + Pyruvate in the cytosol. 4-amino-4-deoxychorismate pyruvate-lyase (EC 4.1.3.38), encoded by Cre13.g576400.t1.2.
- 2-Amino-4-hydroxy-6-hydroxymethyl-7,8-dihydropteridine + 4-Aminobenzoate => Dihydropteroate + H2O in the cytosol. 2-Amino-4-hydroxy-6-hydroxymethyl-7,8-dihydropteridine:4-aminobenzoate 2-amino-4-hydroxydihydropteridine-6-methenyltransferase, encoded by Cre10.g428550.t1.2.
- ATP + Dihydropteroate + L-Glutamate => ADP + 7,8-Dihydrofolate + H+ + Phosphate in the cytosol. 7,8-dihydropteroate:L-glutamate ligase (ADP-forming) (EC 6.3.2.12, 6.3.2.17), encoded by Cre03.g176800.t1.1.
- 2-Amino-7,8-dihydro-4-hydroxy-6-(diphosphooxymethyl)pteridine + 4-Aminobenzoate => Dihydropteroate + H+ + Diphosphate in the cytosol. 2-Amino-4-hydroxy-6-hydroxymethyl-7,8-dihydropteridine-diphosphate:4-aminobenzoate 2-amino-4-hydroxydihydropteridine-6-methenyltransferase (EC 2.5.1.15), encoded by Cre10.g428550.t1.2.
- 10-Formyltetrahydrofolate + ATP + L-Glutamate => 10-Formyltetrahydrofolyl L-glutamate + ADP + Phosphate in the cytosol. 10-Formyltetrahydrofolate:L-glutamate ligase (ADP-forming) (EC 6.3.2.17), encoded by Cre03.g176800.t1.1.
- ATP + L-Glutamate + 5,6,7,8-Tetrahydrofolate => ADP + Phosphate + Tetrahydrofolyl-[Glu](2) in the cytosol. Tetrahydrofolate:L-glutamate gamma-ligase (ADP-forming) (EC 6.3.2.17), encoded by Cre03.g176800.t1.1.
- H2O + Tetrahydrofolyl-[Glu](2) => L-Glutamate + H+ + 5,6,7,8-Tetrahydrofolate in the cytosol. gamma-glutamyl hydrolase (EC 3.4.17.11), encoded by Cre06.g275050.t1.1.
- Folate + H+ + NADH => 7,8-Dihydrofolate + NAD+ in the cytosol. Dihydrofolate:NAD+ oxidoreductase (EC 1.5.1.3), encoded by Cre17.g715900.t1.2.
- GTP + H2O => 2-Amino-4-hydroxy-6-(erythro-1,2,3-trihydroxypropyl)dihydropteridinetriphosphate + Formate + 2 H+ in the cytosol. GTP 7,8-8,9-dihydrolase (EC 3.5.4.16), encoded by Cre09.g393913.t1.1.
- 2-Amino-4-hydroxy-6-(erythro-1,2,3-trihydroxypropyl)dihydropteridinetriphosphate + 3 H2O => 2-Amino-4-hydroxy-6-(D-erythro-1,2,3-trihydroxypropyl)-7,8-dihydropteridine + H+ + 3 Phosphate in the cytosol. 2-Amino-4-hydroxy-6-(erythro-1,2,3-trihydroxypropyl) dihydropteridine triphosphate phosphohydrolase (alkaline optimum) (EC 3.1.3.1), encoded by Cre05.g239850.t1.1 or Cre05.g239850.t2.1 or Cre05.g239850.t3.1.
- 2-Amino-4-hydroxy-6-(D-erythro-1,2,3-trihydroxypropyl)-7,8-dihydropteridine <=> 2-Amino-4-hydroxy-6-hydroxymethyl-7,8-dihydropteridine + Glycolaldehyde in the cytosol. 2-Amino-4-hydroxy-6-(D-erythro-1,2,3-trihydroxypropyl)-7,8-dihydropteridine glycolaldehyde-lyase, encoded by Cre02.g097450.t1.2.
- 2-Amino-4-hydroxy-6-hydroxymethyl-7,8-dihydropteridine + ATP => 2-Amino-7,8-dihydro-4-hydroxy-6-(diphosphooxymethyl)pteridine + AMP in the cytosol. ATP:2-amino-4-hydroxy-6-hydroxymethyl-7,8-dihydropteridine 6'-pyrophosphotransferase, encoded by Cre09.g393913.t1.1.
- 2-Amino-4-hydroxy-6-(erythro-1,2,3-trihydroxypropyl)dihydropteridinetriphosphate + H2O => Dihydroneopterin phosphate + Diphosphate in the cytosol. Dihydroneopterin triphosphate pyrophosphatase (EC 3.6.1.67), encoded by Cre03.g184400.t1.2.
- Dihydroneopterin phosphate + H2O => 2-Amino-4-hydroxy-6-(D-erythro-1,2,3-trihydroxypropyl)-7,8-dihydropteridine + Phosphate in the cytosol. Dihydroneopterin monophosphate dephosphorylase (EC 3.6.1, 3.6.1.-), encoded by Cre03.g184400.t1.2.
- Folate + 2 H+ + 2 NADH => 2 NAD+ + 5,6,7,8-Tetrahydrofolate in the cytosol. 5,6,7,8-Tetrahydrofolate:NAD+ oxidoreductase (EC 1.5.1.3), encoded by Cre17.g715900.t1.2.
- Folate + 2 H+ + 2 NADPH => 2 NADP+ + 5,6,7,8-Tetrahydrofolate in the cytosol. 5,6,7,8-Tetrahydrofolate:NADP+ oxidoreductase (EC 1.5.1.3), encoded by Cre17.g715900.t1.2.
- ATP + L-Glutamate + 5,6,7,8-Tetrahydrofolate => ADP + Phosphate + Tetrahydrofolyl-[Glu](2) in the mitochondria. Tetrahydrofolate:L-glutamate gamma-ligase (ADP-forming), encoded by Cre05.g239067.t1.1.